One subsystem of EMBL GEMs Ruminococcus bicirculans 80 3, a genome-scale metabolic model of Ruminococcus bicirculans 80 3: 78 reactions and 39 genes.
The model file names no subsystems; reactions are grouped by the subsystem or pathway that their identifiers have in BiGG, VMH, KEGG or MetaCyc, so a group may be only a fragment of its pathway.

1. Adenylate kinase, EC 2.7.4.3
   AMP + ATP <=> 2 ADP  (cytosol)
   Genes: WP_022286977.1

2. Adentylate kinase (GTP), EC 2.7.4.4
   AMP + GTP <=> ADP + GDP  (cytosol)
   Genes: WP_022286977.1 or WP_051706478.1

3. Adenylate cyclase, EC 4.6.1.1
   ATP => CAMP + Diphosphate  (cytosol)
   Genes: WP_038671442.1

4. 3',5'-cyclic-nucleotide phosphodiesterase, EC 3.1.4.53
   CAMP + H2O => AMP + H+  (cytosol)
   Genes: WP_038671199.1 or WP_051706710.1

5. Adenosine kinase, EC 2.7.1.74
   Adenosine + ATP => ADP + AMP + H+  (cytosol)
   Genes: WP_022286977.1

6. ADPribose diphosphatase, EC 3.6.1.13
   ADPribose + H2O => AMP + 2 H+ + Alpha-D-Ribose 5-phosphate  (cytosol)
   Genes: WP_038670962.1 or WP_038672772.1

7. ATP amine hydrolysis (spontaneous), EC 3.5.4.18
   ATP + H+ + H2O => ITP + Ammonium  (cytosol)
   Genes: none (spontaneous)

8. Adentylate kinase (ITP)
   AMP + ITP <=> ADP + IDP  (cytosol)
   Genes: WP_022286977.1

9. Nucleoside-triphosphatase (ITP), EC 3.6.1.5
   H2O + ITP => H+ + IDP + Phosphate  (cytosol)
   Genes: WP_038671532.1

10. Nucleoside triphosphate pyrophosphorylase (itp), EC 3.6.1.8
   H2O + ITP => H+ + IMP + Diphosphate  (cytosol)
   Genes: WP_022286879.1 or WP_041337317.1

11. Cytidine kinase (GTP), EC 2.7.1.48
   Cytidine + GTP => CMP + GDP + H+  (cytosol)
   Genes: WP_038671259.1

12. Cytidylate kinase (CMP), EC 2.7.4.25
   ATP + CMP <=> ADP + CDP  (cytosol)
   Genes: WP_038671569.1

13. Nucleoside-diphosphate kinase (ATP:CDP), EC 2.7.4.6
   ATP + CDP <=> ADP + CTP  (cytosol)
   Genes: WP_022286977.1

14. Nucleoside-triphosphatase (CTP), EC 3.6.1.5
   CTP + H2O => CDP + H+ + Phosphate  (cytosol)
   Genes: WP_038671532.1

15. Ribonucleoside-diphosphate reductase (CDP), EC 1.17.4.1
   CDP + Reduced thioredoxin => DCDP + H2O + Oxidized thioredoxin  (cytosol)
   Genes: WP_038672444.1

16. Cytidylate kinase (dCMP), EC 2.7.4.25
   ATP + DCMP <=> ADP + DCDP  (cytosol)
   Genes: WP_038671569.1

17. Nucleoside-diphosphate kinase (ATP:dCDP), EC 2.7.4.6
   ATP + DCDP <=> ADP + DCTP  (cytosol)
   Genes: WP_022286977.1

18. Nucleoside triphosphate pyrophosphorylase (dctp), EC 3.6.1.65
   DCTP + H2O => DCMP + H+ + Diphosphate  (cytosol)
   Genes: WP_041337317.1

19. 5'-nucleotidase (dCMP), EC 3.1.3.89
   DCMP + H2O => Deoxycytidine + Phosphate  (cytosol)
   Genes: WP_038671721.1

20. Nucleoside triphosphate pyrophosphorylase (ctp), EC 3.6.1.8
   CTP + H2O => CMP + H+ + Diphosphate  (cytosol)
   Genes: WP_041337317.1

21. Ribonucleoside triphosphate reductase  CTP, EC 1.17.4.2
   CTP + Reduced thioredoxin => DCTP + H2O + Oxidized thioredoxin  (cytosol)
   Genes: WP_022287606.1 or WP_038672023.1

22. Diguanylate cyclase
   2 GTP => 2 Diphosphate + Cyclic diguanosine monophosphate  (cytosol)
   Genes: WP_038670237.1 or WP_038671267.1 or WP_038671323.1 or WP_051706333.1 or WP_051706360.1 or WP_051706419.1 or WP_051706673.1 or WP_051706710.1 or WP_081855892.1 or WP_081856075.1

23. GTP amine hydrolysis (spontaneous)
   GTP + H+ + H2O => Ammonium + XTP  (cytosol)
   Genes: none (spontaneous)

24. Nucleoside triphosphate pyrophosphorylase (xtp), EC 3.6.1.66
   H2O + XTP => H+ + Diphosphate + Xanthosine 5'-phosphate  (cytosol)
   Genes: WP_022286879.1

25. Linear diguanylate phosphodiesterase
   H2O + 5-Phosphoguanylyl(3->5)guanosine => 2 GMP + H+  (cytosol)

26. Guanylate kinase (GMP:ATP), EC 2.7.4.8
   ATP + GMP <=> ADP + GDP  (cytosol)
   Genes: WP_051706478.1

27. Nucleoside-diphosphate kinase (ATP:GDP), EC 2.7.4.6
   ATP + GDP <=> ADP + GTP  (cytosol)
   Genes: WP_022286977.1

28. Nucleoside-diphosphate kinase (ATP:UDP), EC 2.7.4.6
   ATP + UDP <=> ADP + UTP  (cytosol)
   Genes: WP_022286977.1

29. Nucleoside triphosphate pyrophosphorylase (utp), EC 3.6.1.8
   H2O + UTP => H+ + Diphosphate + UMP  (cytosol)
   Genes: WP_041337317.1

30. UMP kinase, EC 2.7.4.4
   ATP + UMP <=> ADP + UDP  (cytosol)
   Genes: WP_022287393.1 or WP_038671569.1

31. Ribonucleoside triphosphate reductase  UTP, EC 1.17.4.2
   Reduced thioredoxin + UTP => DUTP + H2O + Oxidized thioredoxin  (cytosol)
   Genes: WP_022287606.1 or WP_038672023.1

32. DUTP diphosphatase, EC 3.6.1.23
   DUTP + H2O => DUMP + H+ + Diphosphate  (cytosol)
   Genes: WP_022288698.1

33. 5'-nucleotidase (dUMP), EC 3.1.3.89
   DUMP + H2O => Deoxyuridine + Phosphate  (cytosol)
   Genes: WP_038671721.1

34. Deoxyuridine phosphorylase, EC 2.4.2.4
   Deoxyuridine + Phosphate <=> 2-Deoxy-D-ribose 1-phosphate + Uracil  (cytosol)
   Genes: WP_038670190.1

35. Purine-nucleoside phosphorylase (Deoxyadenosine), EC 2.4.2.1
   Deoxyadenosine + Phosphate <=> 2-Deoxy-D-ribose 1-phosphate + Adenine  (cytosol)
   Genes: WP_038670190.1

36. Purine-nucleoside phosphorylase (Deoxyguanosine), EC 2.4.2.4
   Deoxyguanosine + Phosphate <=> 2-Deoxy-D-ribose 1-phosphate + Guanine  (cytosol)
   Genes: WP_038670190.1

37. Purine-nucleoside phosphorylase (Deoxyinosine), EC 2.4.2.4
   Deoxyinosine + Phosphate <=> 2-Deoxy-D-ribose 1-phosphate + Hypoxanthine  (cytosol)
   Genes: WP_038670190.1

38. Hypoxanthine phosphoribosyltransferase (Hypoxanthine), EC 2.4.2.8
   Hypoxanthine + 5-Phospho-alpha-D-ribose 1-diphosphate => IMP + Diphosphate  (cytosol)
   Genes: WP_038671494.1

39. Purine-nucleoside phosphorylase (Inosine), EC 2.4.2.15
   Inosine + Phosphate <=> Hypoxanthine + Alpha-D-Ribose 1-phosphate  (cytosol)
   Genes: WP_038670190.1

40. Purine-nucleoside phosphorylase (Adenosine), EC 2.4.2.1
   Adenosine + Phosphate <=> Adenine + Alpha-D-Ribose 1-phosphate  (cytosol)
   Genes: WP_038670190.1

41. Adenine deaminase, EC 3.5.4.2
   Adenine + H+ + H2O => Hypoxanthine + Ammonium  (cytosol)
   Genes: WP_038672591.1

42. Purine-nucleoside phosphorylase (Guanosine), EC 2.4.2.15
   Guanosine + Phosphate <=> Guanine + Alpha-D-Ribose 1-phosphate  (cytosol)
   Genes: WP_038670190.1

43. Guanine phosphoribosyltransferase, EC 2.4.2.8
   Guanine + 5-Phospho-alpha-D-ribose 1-diphosphate => GMP + Diphosphate  (cytosol)
   Genes: WP_038671494.1

44. Purine-nucleoside phosphorylase (Xanthosine), EC 2.4.2.1
   Phosphate + Xanthosine <=> Alpha-D-Ribose 1-phosphate + Xanthine  (cytosol)
   Genes: WP_038670190.1

45. Pyrimidine-nucleoside phosphorylase (uracil), EC 2.4.2.3
   Phosphate + Uridine <=> Alpha-D-Ribose 1-phosphate + Uracil  (cytosol)
   Genes: WP_038671786.1

46. Uracil phosphoribosyltransferase, EC 2.4.2.9
   5-Phospho-alpha-D-ribose 1-diphosphate + Uracil => Diphosphate + UMP  (cytosol)
   Genes: WP_038671163.1

47. Xanthine phosphoribosyltransferase, EC 2.4.2.8
   5-Phospho-alpha-D-ribose 1-diphosphate + Xanthine => Diphosphate + Xanthosine 5'-phosphate  (cytosol)
   Genes: WP_022288138.1

48. Thymidylate synthase, EC 2.1.1.45
   DUMP + 5,10-Methylenetetrahydrofolate => 7,8-Dihydrofolate + DTMP  (cytosol)
   Genes: WP_038673278.1

49. DTMP kinase, EC 2.7.4.9
   ATP + DTMP <=> ADP + DTDP  (cytosol)
   Genes: WP_038672000.1

50. Nucleoside-diphosphate kinase (ATP:dTDP), EC 2.7.4.6
   ATP + DTDP <=> ADP + DTTP  (cytosol)
   Genes: WP_022286977.1

51. Nucleoside triphosphate pyrophosphorylase (dttp), EC 3.6.1.19
   DTTP + H2O => DTMP + H+ + Diphosphate  (cytosol)
   Genes: WP_041337317.1

52. 5'-nucleotidase (dTMP), EC 3.1.3.89
   DTMP + H2O => Phosphate + Thymidine  (cytosol)
   Genes: WP_038671721.1

53. Thymidine kinase (ATP:thymidine), EC 2.7.1.21
   ATP + Thymidine => ADP + DTMP + H+  (cytosol)

54. Uridylate kinase (dUMP), EC 2.7.4.9
   ATP + DUMP <=> ADP + DUDP  (cytosol)
   Genes: WP_022287393.1 or WP_038671569.1

55. Nucleoside-diphosphate kinase (ATP:dUDP), EC 2.7.4.6
   ATP + DUDP <=> ADP + DUTP  (cytosol)
   Genes: WP_022286977.1

56. Nicotinate-nucleotide adenylyltransferase, EC 2.7.7.18
   ATP + H+ + Nicotinate D-ribonucleotide <=> Deamino-NAD+ + Diphosphate  (cytosol)
   Genes: WP_022286881.1

57. Nucleoside-triphosphatase (GTP), EC 3.6.5.6
   GTP + H2O => GDP + H+ + Phosphate  (cytosol)
   Genes: WP_038671532.1

58. Nucleoside triphosphate pyrophosphorylase (gtp), EC 3.6.1.8
   GTP + H2O => GMP + H+ + Diphosphate  (cytosol)
   Genes: WP_038673405.1 or WP_041337317.1

59. Nucleoside triphosphate pyrophosphorylase (atp), EC 3.6.1.8
   ATP + H2O => AMP + H+ + Diphosphate  (cytosol)
   Genes: WP_041337317.1

60. Ribonucleoside-diphosphate reductase (ADP), EC 1.17.4.1
   ADP + Reduced thioredoxin => DADP + H2O + Oxidized thioredoxin  (cytosol)
   Genes: WP_038672444.1

61. Deoxyadenylate kinase, EC 2.7.4.3
   ATP + DAMP <=> ADP + DADP  (cytosol)
   Genes: WP_022286977.1 or WP_041337409.1

62. Nucleoside-diphosphate kinase (ATP:dADP), EC 2.7.4.6
   ATP + DADP <=> ADP + DATP  (cytosol)
   Genes: WP_022286977.1

63. DATP amine hydrolysis (spontaneous)
   DATP + H+ + H2O => DITP + Ammonium  (cytosol)
   Genes: none (spontaneous)

64. Nucleoside triphosphate pyrophosphorylase (ditp), EC 3.6.1.66
   DITP + H2O => DIMP + H+ + Diphosphate  (cytosol)
   Genes: WP_022286879.1 or WP_041337317.1

65. 5'-nucleotidase (dIMP)
   DIMP + H2O => Deoxyinosine + Phosphate  (cytosol)
   Genes: WP_038671721.1

66. Nucleoside triphosphate pyrophosphorylase (datp), EC 3.6.1.19
   DATP + H2O => DAMP + H+ + Diphosphate  (cytosol)
   Genes: WP_041337317.1

67. 5'-nucleotidase (dAMP), EC 3.1.3.89
   DAMP + H2O => Deoxyadenosine + Phosphate  (cytosol)
   Genes: WP_038671721.1

68. Ribonucleoside-diphosphate reductase (GDP), EC 1.17.4.1
   GDP + Reduced thioredoxin => DGDP + H2O + Oxidized thioredoxin  (cytosol)
   Genes: WP_038672444.1

69. Deoxyguanylate kinase (dGMP:ATP), EC 2.7.4.8
   ATP + DGMP <=> ADP + DGDP  (cytosol)
   Genes: WP_051706478.1

70. Nucleoside-diphosphate kinase (ATP:dGDP), EC 2.7.4.6
   ATP + DGDP <=> ADP + DGTP  (cytosol)
   Genes: WP_022286977.1

71. Nucleoside triphosphate pyrophosphorylase (dgtp), EC 3.6.1.19
   DGTP + H2O => DGMP + H+ + Diphosphate  (cytosol)
   Genes: WP_038673405.1 or WP_041337317.1

72. 5'-nucleotidase (dGMP), EC 3.1.3.89
   DGMP + H2O => Deoxyguanosine + Phosphate  (cytosol)
   Genes: WP_038671721.1

73. Nucleoside triphosphate tripolyhydrolase, EC 3.1.5.1
   DGTP + H2O => Deoxyguanosine + Inorganic triphosphate  (cytosol)
   Genes: WP_041337239.1

74. Ribonucleoside-diphosphate reductase (UDP), EC 1.17.4.1
   Reduced thioredoxin + UDP => DUDP + H2O + Oxidized thioredoxin  (cytosol)
   Genes: WP_038672444.1

75. Ribonucleoside triphosphate reductase  ATP, EC 1.17.4.2
   ATP + Reduced thioredoxin => DATP + H2O + Oxidized thioredoxin  (cytosol)
   Genes: WP_022287606.1 or WP_038672023.1

76. Ribonucleoside triphosphate reductase  GTP, EC 1.17.4.2
   GTP + Reduced thioredoxin => DGTP + H2O + Oxidized thioredoxin  (cytosol)
   Genes: WP_022287606.1 or WP_038672023.1

77. Uridine kinase  ATPUridine, EC 2.7.1.48
   ATP + Uridine => ADP + H+ + UMP  (cytosol)
   Genes: WP_038671259.1

78. Uridine kinase (GTP:Uridine), EC 2.7.1.48
   GTP + Uridine => GDP + H+ + UMP  (cytosol)
   Genes: WP_038671259.1

Subsystem: Nucleotide Salvage Pathway